NL_bin_34_pep (JianfengLiu1/Biohydrogen_GEMs_iMeta): Transport, Outer Membrane
Organism: an organism or community that the file does not name
18 reactions and 1 gene.
The model file names no subsystems; reactions are grouped by the subsystem or pathway that their identifiers have in BiGG, VMH, KEGG or MetaCyc, so a group may be only a fragment of its pathway.

1. Adenosine transport via diffusion (extracellular to periplasm) (ADNtex)
   Adenosine [extracellular space] <=> Adenosine [periplasm]

2. L Alaninylhistidine transport via diffusion  extracellular to periplasm (ALAHIStex)
   L alaninylhistidine [extracellular space] <=> L alaninylhistidine [periplasm]

3. L Alaninylleucine transport via diffusion  extracellular to periplasm (ALALEUtex)
   L alaninylleucine [extracellular space] <=> L alaninylleucine [periplasm]

4. L Alaninylthreonine transport via diffusion  extracellular to periplasm (ALATHRtex)
   L alaninylthreonine [extracellular space] <=> L alaninylthreonine [periplasm]

5. L Alaninyltryptophan transport via diffusion  extracellular to periplasm (ALATRPtex)
   L alaninyltryptophan [extracellular space] <=> L alaninyltryptophan [periplasm]

6. Co transport via diffusion (extracellular to periplasm) (COt_1)
   Carbon monoxide [extracellular space] <=> Carbon monoxide [periplasm]
   Genes: none (spontaneous)

7. L Glycinylglutamine transport via diffusion  extracellular to periplasm (GLYGLNtex)
   L glycinylglutamine [extracellular space] <=> L glycinylglutamine [periplasm]

8. L Histidinylglycine transport via diffusion  extracellular to periplasm (GLYGLUtex)
   L glycinylglutamate [extracellular space] <=> L glycinylglutamate [periplasm]

9. L Glycinylglycine transport via diffusion  extracellular to periplasm (GLYGLYtex)
   Glycylglycine [extracellular space] <=> Glycylglycine [periplasm]

10. L Glycinylmethionine transport via diffusion  extracellular to periplasm (GLYMETtex)
   L Glycinylmethionine [extracellular space] <=> L Glycinylmethionine [periplasm]

11. L GlyPhe transport via diffusion  extracellular to periplasm (GLYPHEtex)
   Glycylphenylalanine [extracellular space] <=> Glycylphenylalanine [periplasm]

12. L Glycinylserine transport via diffusion  extracellular to periplasm (GLYSERtex)
   L glycinylserine [extracellular space] <=> L glycinylserine [periplasm]

13. L Histidinylglycine transport via diffusion  extracellular to periplasm (HISGLYtex)
   L histidinylglycine [extracellular space] <=> L histidinylglycine [periplasm]

14. L Histidinylhistidine transport via diffusion  extracellular to periplasm (HISHIStex)
   L histidinylhistidine [extracellular space] <=> L histidinylhistidine [periplasm]

15. Leucylleucine transport via diffusion  extracellular to periplasm (LEULEUtex)
   Leucylleucine [extracellular space] <=> Leucylleucine [periplasm]

16. R 3 Hydroxy acid transport diffusion C141  extracellularperiplasm (RHA141tex)
   3 hydroxy cis myristol 7 en [periplasm] <=> 3 hydroxy cis myristol 7 en [extracellular space]

17. Novobiocin transport via diffusion (extracellular to periplasm) (NOVBCNtex)
   Novobiocin [extracellular space] <=> Novobiocin [periplasm]
   Genes: none (spontaneous)

18. Novobiocin transport via TolC system (NOVBCNtpp)
   H+ [periplasm] + Novobiocin [periplasm] => H+ [cytosol] + Novobiocin [extracellular space]
   Genes: NL_bin_34_GM000288